AGORA2 Blautia nov ERR1022294: Glycine, serine, alanine, and threonine metabolism
Organism: Blautia nov ERR1022294
11 reactions and 14 genes.

1. aspartate kinase, irreversible
   L-aspartate + ATP => 4-Phospho-L-aspartate + ADP  (cytosol)
   Genes: ERR1022294.contigs.RAST.CDS.2306 or ERR1022294.contigs.RAST.CDS.3111

2. aspartate-semialdehyde dehydrogenase, EC 1.2.1.11
   L-Aspartate 4-semialdehyde + NADP+ + phosphate <=> 4-Phospho-L-aspartate + H+ + NADPH  (cytosol)
   Genes: ERR1022294.contigs.RAST.CDS.1564

3. homoserine dehydrogenase (NADH), EC 1.1.1.3
   L-homoserine + NAD+ <=> L-Aspartate 4-semialdehyde + H+ + NADH  (cytosol)
   Genes: ERR1022294.contigs.RAST.CDS.2185 or ERR1022294.contigs.RAST.CDS.3110

4. homoserine dehydrogenase (NADPH), EC 1.1.1.3
   L-homoserine + NADP+ <=> L-Aspartate 4-semialdehyde + H+ + NADPH  (cytosol)
   Genes: ERR1022294.contigs.RAST.CDS.2185 or ERR1022294.contigs.RAST.CDS.3110

5. homoserine kinase, EC 2.7.1.39
   ATP + L-homoserine => ADP + H+ + O-phosphonato-L-homoserine(2-)  (cytosol)
   Genes: ERR1022294.contigs.RAST.CDS.1896

6. Threonine Synthase, EC 4.2.3.1
   H2O + O-phosphonato-L-homoserine(2-) => phosphate + L-threonine  (cytosol)
   Genes: ERR1022294.contigs.RAST.CDS.3895

7. Threonine aldolase
   L-threonine => Acetaldehyde + Glycine  (cytosol)
   Genes: ERR1022294.contigs.RAST.CDS.2789

8. L-threonine dehydrogenase, EC 1.1.1.103
   NAD+ + L-threonine => L-2-amino-3-oxobutanoic acid + H+ + NADH  (cytosol)
   Genes: ERR1022294.contigs.RAST.CDS.3575

9. L-Threonine Deaminase, EC 4.3.1.19
   L-threonine => 2-Oxobutanoate + Ammonium  (cytosol)
   Genes: ERR1022294.contigs.RAST.CDS.1736

10. 3-Phospho-D-glycerateNAD+ 2-oxidoreductase, EC 1.1.1.95
   3-Phospho-D-glycerate + NAD+ <=> 3-phosphonatooxypyruvate(3-) + H+ + NADH  (cytosol)
   Genes: ERR1022294.contigs.RAST.CDS.1150 or ERR1022294.contigs.RAST.CDS.3060 or ERR1022294.contigs.RAST.CDS.268

11. Phosphoserine Transaminase, EC 2.6.1.52
   3-phosphonatooxypyruvate(3-) + L-glutamate => 2-Oxoglutarate + O-Phospho-L-serine  (cytosol)
   Genes: ERR1022294.contigs.RAST.CDS.269

Genes: ERR1022294.contigs.RAST.CDS.1564, ERR1022294.contigs.RAST.CDS.2306, ERR1022294.contigs.RAST.CDS.3111, ERR1022294.contigs.RAST.CDS.2185, ERR1022294.contigs.RAST.CDS.3110, ERR1022294.contigs.RAST.CDS.1896, ERR1022294.contigs.RAST.CDS.1150, ERR1022294.contigs.RAST.CDS.3060, ERR1022294.contigs.RAST.CDS.268, ERR1022294.contigs.RAST.CDS.269, ERR1022294.contigs.RAST.CDS.2789, ERR1022294.contigs.RAST.CDS.3575, ERR1022294.contigs.RAST.CDS.1736, ERR1022294.contigs.RAST.CDS.3895